PlantCoreMetabolism v1.3.0 (sshameer/Sorghum): valinedegradationI
Organism: Zea mays
6 reactions and 17 genes.

reaction | equation | compartment | EC | gene rule | PMID
MEPROPCOA-FAD-RXN:2-methylacyl-CoA dehydrogenase | ISOBUTYRYL-COA [mitochondrion] + UBIQUINONE [mitochondrion innermembrane interacting with cristal space] → UBIQUINOL [mitochondrion innermembrane interacting with cristal space] + METHACRYL-COA [mitochondrion] | several | 1.3.99.12 | - | -
METHYLACYLYLCOA-HYDROXY-RXN:Enoyl-CoA hydratase | METHACRYL-COA + H2O → CPD-12173 | mitochondrion | 4.2.1.17 | - | -
3-HYDROXYISOBUTYRYL-COA-HYDROLASE-RXN:NIL | H2O + CPD-12173 → CO-A + H+ + CPD-12175 | mitochondrion | 3.1.2.4 | Zm00001d007728 or Zm00001d007732 or Zm00001d007740 or Zm00001d043490 or Zm00001d007746 or Zm00001d043114 or Zm00001d023779 or Zm00001d007726 or Zm00001d021132 or Zm00001d030059 or Zm00001d029860 | -
3-HYDROXYISOBUTYRATE-DEHYDROGENASE-RXN:NIL | CPD-12175 + NAD → NADH + CH3-MALONATE-S-ALD + H+ | mitochondrion | 1.1.1.31 | Zm00001d012129 or Zm00001d014383 or Zm00001d042467 or Zm00001d004356 | -
BRANCHED-CHAINAMINOTRANSFERVAL-RXN:Branched-chain amino acid aminotransferase | 2-KETOGLUTARATE + L-Valine ⇌ L-Glutamate + 2-KETO-ISOVALERATE | mitochondrion | 2.6.1.42 | Zm00001d029231 or Zm00001d045803 | -
BRANCHED-CHAINAMINOTRANSFERVAL-RXN:Branched-chain amino acid aminotransferase | L-Valine + 2-KETOGLUTARATE ⇌ 2-KETO-ISOVALERATE + L-Glutamate | plastid | 2.6.1.42 | Zm00001d029231 or Zm00001d045803 | -

Genes: Zm00001d012129, Zm00001d014383, Zm00001d042467, Zm00001d004356, Zm00001d029231, Zm00001d045803, Zm00001d007728, Zm00001d007732, Zm00001d007740, Zm00001d043490, Zm00001d007746, Zm00001d043114, Zm00001d023779, Zm00001d007726, Zm00001d021132, Zm00001d030059, Zm00001d029860